Glutamate metabolism in Bifidobacterium longum longum JCM 1217
Subsystem of AGORA 1.03 Bifidobacterium longum longum JCM 1217, a genome-scale metabolic model of Bifidobacterium longum longum JCM 1217. It holds 6 reactions and 7 genes.

reaction | equation | compartment | EC | gene rule | PMID
glutamate racemase | D-Glutamate <=> L-glutamate(1-) | cytosol | 5.1.1.3 | 565042.11.peg.1417 | -
L-Alanine Transaminase | 2-Oxoglutarate + L-alanine <=> L-glutamate(1-) + pyruvate | cytosol | 2.6.1.2 | 565042.11.peg.1146 | -
Glutamine Synthetase | ATP + L-glutamate(1-) + Ammonium => ADP + L-glutamine + H+ + phosphate | cytosol | 6.3.1.2 | 565042.11.peg.1348 or 565042.11.peg.572 | -
L-Glutamate:NADP+ oxidoreductase (transaminating) | 2 L-glutamate(1-) + NADP+ <=> 2-Oxoglutarate + L-glutamine + H+ + NADPH | cytosol | - | 565042.11.peg.822 and 565042.11.peg.821 | -
glutamate dehydrogenase (NADP) | L-glutamate(1-) + H2O + NADP+ <=> 2-Oxoglutarate + H+ + NADPH + Ammonium | cytosol | 1.4.1.13, 1.4.1.3, 1.4.1.4 | 565042.11.peg.10 | -
glutamate synthase (NADPH) | 2-Oxoglutarate + L-glutamine + H+ + NADPH => 2 L-glutamate(1-) + NADP+ | cytosol | 1.4.1.13 | 565042.11.peg.821 and 565042.11.peg.822 | -

Genes: 565042.11.peg.1146, 565042.11.peg.1348, 565042.11.peg.572, 565042.11.peg.10, 565042.11.peg.822, 565042.11.peg.821, 565042.11.peg.1417